Arginine degradation in Homo sapiens
Subsystem of S1SBMLmodel (Benjamin-Reyes-S/MitoCore-curation-workflow), a genome-scale metabolic model of Homo sapiens. It holds 6 reactions and 14 genes.

1. ARGDCm L-Arginine --> Agmatine + CO2, EC 4.1.1.19
   H + L-Arginine → CO2 + Agmatine  (mitochondrion)
   Genes: AZIN2

2. AGMTm Agmatine + H2O --> Putrescine + Urea, EC 3.5.3.11, 3.5.3.1
   H2O + Agmatine ⇌ Putrescine + Urea  (mitochondrion)
   Genes: AGMAT

3. PTRCAT1m MitoCore Acetyl-CoA + Putrescine --> CoA + N-Acetylputrescine, EC 2.3.1.57
   Acetyl-CoA + Putrescine → H + CoA + N-Acetylputrescine  (mitochondrion)
   Genes: SAT2 or SAT1

4. APRTO2m MitoCore N-Acetylputrescine + H2O + Oxygen --> N4-Acetylaminobutanal + Ammonia + Hydrogen peroxide, EC 1.4.3.4
   H2O + Oxygen + N-Acetylputrescine → Hydrogen peroxide + Ammonia + N4-Acetylaminobutanal  (mitochondrion)
   Genes: MAOB or AOC1 or AOC3 or AOC2 or MAOA

5. NABTNOm N4-Acetylaminobutanal + NAD+ + H2O --> 4-Acetamidobutanoate + NADH + H+, EC 1.2.1.3
   H2O + NAD + N4-Acetylaminobutanal → 2 H + NADH + 4-Acetamidobutanoate  (mitochondrion)
   Genes: ALDH1B1 or ALDH3A2 or ALDH7A1 or ALDH9A1 or ALDH2

6. 4aabutn MitoCore 4-Acetamidobutanoate + H2O --> 4-Aminobutanoate + Acetate, EC 3.5.1.63
   H2O + 4-Acetamidobutanoate → 4-Aminobutanoate + Acetate  (mitochondrion)
   Genes: unknown gene

Genes: AZIN2, AGMAT, SAT2, SAT1, MAOB, AOC1, AOC3, AOC2, MAOA, ALDH1B1, ALDH3A2, ALDH7A1, ALDH9A1, ALDH2